One subsystem of AGORA2 Helicobacter pylori Hp P 25c, a genome-scale metabolic model of Helicobacter pylori Hp P 25c, version 2.01: 10 reactions and 12 genes.
Reactions are grouped by the subsystem they have in other AGORA2 strains.

reaction | equation | compartment | EC | gene rule | PMID
3-deoxy-D-arabino-heptulosonate 7-phosphate synthetase | D-Erythrose 4-phosphate + Water + Phosphoenolpyruvate => 2-Dehydro-3-deoxy-D-arabino-heptonate 7-phosphate + hydrogenphosphate | cytoplasm | 4.1.2.15 | unknown genes and AYS75_RS01080 | -
3-dehydroquinate synthase | 2-Dehydro-3-deoxy-D-arabino-heptonate 7-phosphate => 3-Dehydroquinate + hydrogenphosphate | cytoplasm | 4.2.3.4 | WP_001156358.1 or AYS75_RS01945 | -
3-dehydroquinate dehydratase, irreversible | 3-Dehydroquinate => 3-Dehydroshikimate + Water | cytoplasm | 4.2.1.10 | AYS75_RS02560 or WP_000699286.1 | -
shikimate dehydrogenase | 3-Dehydroshikimate + proton + Nicotinamide adenine dinucleotide phosphate - reduced <=> Nicotinamide adenine dinucleotide phosphate + Shikimate | cytoplasm | 1.1.1.25 | AYS75_RS06635 or WP_000769610.1 | -
shikimate kinase | ATP + Shikimate => ADP + proton + Shikimate 5-phosphate | cytoplasm | 2.7.1.71 | 992111.3.251_1.peg | -
3-phosphoshikimate 1-carboxyvinyltransferase | Phosphoenolpyruvate + Shikimate 5-phosphate <=> 5-O-(1-Carboxyvinyl)-3-phosphoshikimate + hydrogenphosphate | cytoplasm | 2.5.1.19 | 992111.3.753_6.peg | -
chorismate synthase | 5-O-(1-Carboxyvinyl)-3-phosphoshikimate => chorismate + hydrogenphosphate | cytoplasm | 4.2.3.5 | 992111.3.871_9.peg | -
chorismate mutase | chorismate => Prephenate | cytoplasm | 5.4.99.5 | 992111.3.420_10.peg or 992111.3.882_10_21.peg | -
L-arogenate:2-oxoglutarate aminotransferase | L-Arogenate + Oxaloacetate <=> L-aspartate + Prephenate | cytoplasm | 2.6.1.57 | 992111.3.882_10_21.peg | -
Phenylalanine Transaminase | 2-Oxoglutarate + L-phenylalanine <=> L-glutamate + keto-phenylpyruvate | cytoplasm | 2.6.1.1, 2.6.1.42, 2.6.1.5, 2.6.1.57, 2.6.1.58, 2.6.1.9 | 992111.3.882_10_21.peg | -

Genes: 992111.3.420_10.peg, 992111.3.882_10_21.peg, 992111.3.871_9.peg, AYS75_RS01080, WP_001156358.1, AYS75_RS01945, AYS75_RS02560, WP_000699286.1, 992111.3.753_6.peg, AYS75_RS06635, WP_000769610.1, 992111.3.251_1.peg

Subsystem: Phenylalanine metabolism